EMBL GEMs Orientia chuto str Dubai: Citric Acid Cycle
Organism: Orientia chuto str Dubai
3 reactions and 4 genes.
The model file names no subsystems; reactions are grouped by the subsystem or pathway that their identifiers have in BiGG, VMH, KEGG or MetaCyc, so a group may be only a fragment of its pathway.

- CoA + S Succinyldihydrolipoamide → Succinyl-CoA + Dihydrolipoamide in the cytosol. Oxoglutarate dehydrogenase (dihydrolipoamide S-succinyltransferase) (EC 2.3.1.61), encoded by WP_045796874.1.
- ATP + CoA + Succinate ⇌ ADP + Phosphate + Succinyl-CoA in the cytosol. Succinyl-CoA synthetase (ADP-forming) (EC 6.2.1.5), encoded by WP_045796943.1 and WP_045796944.1.
- L-Malate + NAD+ ⇌ H+ + NADH + Oxaloacetate in the cytosol. Malate dehydrogenase (EC 1.1.1.37), encoded by WP_045797272.1.